One subsystem of Model Exported from COBRA Toolbox (hongzhonglu/yeast_GEM_multi_omics_analysis), a genome-scale metabolic model of Saccharomyces cerevisiae S288C: 6 reactions and 2 genes.

1. 4-hydroxy-L-threonine synthase
   4-(phosphonooxy)-L-threonine + H2O => 4-hydroxy-L-threonine + phosphate  (cytoplasm)
   Genes: THR4 [YCR053W]

2. pyridoxamine 5'-phosphate oxidase
   H2O + oxygen + pyridoxamine 5'-phosphate => ammonium + hydrogen peroxide + pyridoxal 5'-phosphate  (cytoplasm)
   Genes: PDX3 [YBR035C]

3. pyridoxine 5'-phosphate oxidase
   oxygen + pyridoxine 5'-phosphate => hydrogen peroxide + pyridoxal 5'-phosphate  (cytoplasm)
   Genes: PDX3 [YBR035C]
   Note: rxnDirection curated (PR #227)

4. pyridoxine oxidase
   oxygen + pyridoxine => hydrogen peroxide + pyridoxal  (cytoplasm)
   Genes: PDX3 [YBR035C]

5. pyridoxal oxidase
   ammonium + 2 H2O + 0.5 oxygen + pyridoxal => 2 hydrogen peroxide + pyridoxamine  (cytoplasm)
   Genes: PDX3 [YBR035C]

6. pyridoxamine phosphatase
   H2O + pyridoxamine 5'-phosphate => phosphate + pyridoxamine  (cytoplasm)

Genes: THR4, PDX3

Subsystem: Vitamin b6 metabolism